One subsystem of AGORA2 Escherichia coli O145 H28 str 4865 96, a genome-scale metabolic model of Escherichia coli O145 H28 str 4865 96, version 2.01: 6 reactions and 4 genes.

1. L-ascorbate 6-phosphate lactonase, EC 3.1.1.-
   L-ascorbate-6-phosphate + H2O -> 3-keto-L-gulonate-6-phosphate + H+  (cytosol)
   Genes: DC23_RS15665

2. galactarate dehydratase, EC 4.2.1.42
   D-Galactarate -> 5-Dehydro-4-deoxy-D-glucarate + H2O  (cytosol)
   Genes: DC23_RS22055

3. 5-dehydro-4-deoxyglucarate aldolase, EC 4.1.2.20
   5-Dehydro-4-deoxy-D-glucarate -> 2-Hydroxy-3-oxopropanoate + Pyruvate  (cytosol)
   Genes: DC23_RS22065

4. 2-dehydro-3-deoxyglucarate aldolase (EC 4.1.2.20)
   2-Hydroxy-3-oxopropanoate + Pyruvate <-> 2-Dehydro-3-deoxy-D-glucarate  (cytosol)
   Genes: DC23_RS22065

5. glucarate dehydratase, EC 4.2.1.40
   D-glucarate(2-) -> 5-Dehydro-4-deoxy-D-glucarate + H2O  (cytosol)
   Genes: DC23_RS06705

6. D-glucarate hydro-lyase, EC 4.2.1.40
   D-glucarate(2-) -> 2-Dehydro-3-deoxy-D-glucarate + H2O  (cytosol)
   Genes: DC23_RS06705

Genes: DC23_RS22065, DC23_RS15665, DC23_RS22055, DC23_RS06705

Subsystem: Ascorbate and aldarate metabolism